One subsystem of Path2Models BMID000000140290, a genome-scale metabolic model of Zobellia galactanivorans (strain DSM 12802 / CIP 106680 / NCIMB 13871 / Dsij): 28 reactions and 32 genes.
The model assigns no subsystems; reactions are grouped by the KEGG pathway of their KEGG reaction, so a group may be only a fragment of its pathway. Arrows are two-way because the pipeline did not curate directions.

reaction | equation | compartment | EC | gene rule | PMID
5-phosphoribosylamine:diphosphate phospho-alpha-D-ribosyltransferase (glutamate-amidating) | H2O + L-glutamine zwitterion + 5-phosphoribosyl diphosphate <-> diphosphate(3-) + 5-phosphonato-D-ribosylaminium(1-) + L-glutamate | intracellular | 2.4.2.14 | zobellia_1585 | -
hydrogen-carbonate:L-glutamine amido-ligase (ADP-forming, carbamate-phosphorylating) | H2O + 2 ATP + L-glutamine zwitterion + bicarbonate <-> 2 H(+) + carbamoyl phosphate(2-) + 2 ADP + L-glutamate + phosphate | intracellular | 6.3.5.5 | zobellia_2537 or zobellia_3756 or zobellia_72 | -
carbamoyl-phosphate:L-aspartate carbamoyltransferase | H(+) + N-carbamoyl-L-aspartate(2-) + phosphate <-> carbamoyl phosphate(2-) + L-aspartate(1-) | intracellular | 2.1.3.2 | zobellia_504 | -
IMP:L-aspartate ligase (GDP-forming) | H(+) + IMP(2-) + L-aspartate(1-) + GTP <-> 2 H(+) + GDP(2-) + N(6)-(1,2-dicarboxylatoethyl)-AMP(4-) + phosphate | intracellular | 6.3.4.4 | zobellia_3674 | -
N6-(1,2-dicarboxyethyl)AMP AMP-lyase (fumarate-forming) | AMP + fumarate(2-) <-> N(6)-(1,2-dicarboxylatoethyl)-AMP(4-) | intracellular | 4.3.2.2 | zobellia_46 | -
L-aspartate:L-glutamine amido-ligase (AMP-forming) | H2O + ATP + L-glutamine zwitterion + L-aspartate(1-) <-> H(+) + diphosphate(3-) + AMP + L-asparagine zwitterion + L-glutamate | intracellular | 6.3.5.4 | zobellia_1743 or zobellia_2743 or zobellia_3761 or zobellia_3763 or zobellia_2330 or zobellia_910 | -
L-Asparagine amidohydrolase | NH4(+) + L-aspartate(1-) <-> L-asparagine zwitterion + H2O | intracellular | 3.5.1.1, 3.5.1.38, 3.5.5.4 | zobellia_2330 or zobellia_1743 or zobellia_2743 or zobellia_3761 or zobellia_3763 | -
L-aspartate:ammonia ligase (AMP-forming) | H(+) + diphosphate(3-) + AMP + L-asparagine zwitterion <-> NH4(+) + ATP + L-aspartate(1-) | intracellular | 6.3.1.1, 6.3.5.4 | zobellia_1743 or zobellia_2330 or zobellia_2743 or zobellia_3761 or zobellia_3763 | -
L-Aspartate:2-oxoglutarate aminotransferase | oxaloacetate + L-glutamate <-> 2-oxoglutarate + L-aspartate(1-) | intracellular | 2.6.1.1 | zobellia_705 or zobellia_756 | -
L-Glutamate:NADP+ oxidoreductase (transaminating) | H(+) + 2-oxoglutarate + L-glutamine zwitterion + NADPH <-> NADP(+) + 2 L-glutamate | intracellular | 1.4.1.13 | zobellia_910 or zobellia_1453 or zobellia_3591 or zobellia_705 or zobellia_756 or zobellia_1743 or zobellia_2743 or zobellia_3761 or zobellia_3763 | -
L-glutamate:NAD+ oxidoreductase (transaminating) | H(+) + NADH(2-) + 2-oxoglutarate + L-glutamine zwitterion <-> NAD(+) + 2 L-glutamate | intracellular | 1.4.1.14 | zobellia_910 or zobellia_1453 or zobellia_3591 or zobellia_705 or zobellia_756 or zobellia_1743 or zobellia_2743 or zobellia_3761 or zobellia_3763 | -
L-glutamate:NAD+ oxidoreductase (deaminating) | H2O + NAD(+) + L-glutamate <-> H(+) + NADH(2-) + NH4(+) + 2-oxoglutarate | intracellular | 1.4.1.2, 1.4.1.3, 1.4.1.4 | zobellia_3591 or zobellia_1453 or zobellia_705 or zobellia_756 or zobellia_910 | -
L-Glutamate:NADP+ oxidoreductase (deaminating) | H2O + NADP(+) + L-glutamate <-> H(+) + NH4(+) + 2-oxoglutarate + NADPH | intracellular | 1.4.1.13, 1.4.1.2, 1.4.1.3, 1.4.1.4 | zobellia_3591 or zobellia_1453 or zobellia_705 or zobellia_756 or zobellia_910 | -
4-aminobutanoate:2-oxoglutarate aminotransferase | 4-oxobutanoate + L-glutamate <-> 4-aminobutanoate + 2-oxoglutarate | intracellular | 2.6.1.19 | zobellia_1567 | -
4-aminobutyrate transaminase (pyruvate dependent) | 4-oxobutanoate + L-alanine zwitterion <-> 4-aminobutanoate + pyruvate | intracellular | 2.6.1.-, 2.6.1.96 | zobellia_1567 | -
L-Alanine:NAD+ oxidoreductase (deaminating) | H2O + L-alanine zwitterion + NAD(+) <-> H(+) + NADH(2-) + NH4(+) + pyruvate | intracellular | 1.4.1.1 | zobellia_2868 or zobellia_4533 | -
Succinate-semialdehyde:NAD+ oxidoreductase | 2 H(+) + NADH(2-) + succinate(2-) <-> 4-oxobutanoate + H2O + NAD(+) | intracellular | 1.2.1.16, 1.2.1.24 | zobellia_3155 or zobellia_4145 | -
(S)-1-pyrroline-5-carboxylate:NAD+ oxidoreductase | 2 H2O + (S)-1-pyrroline-5-carboxylate + NAD(+) <-> H(+) + NADH(2-) + L-glutamate | intracellular | 1.5.1.-, 1.5.1.12 | zobellia_752 | -
L-Glutamate:ammonia ligase (ADP-forming) | H(+) + L-glutamine zwitterion + ADP + phosphate <-> NH4(+) + ATP + L-glutamate | intracellular | 6.3.1.2 | zobellia_2791 or zobellia_2792 or zobellia_4211 | -
L-Glutamine amidohydrolase | H2O + L-glutamine zwitterion <-> NH4(+) + L-glutamate | intracellular | 1.4.1.13, 1.4.7.1, 3.5.1.2, 3.5.1.38, 4.3.3.6, 6.3.5.4, 6.3.5.5 | zobellia_4211 or zobellia_2791 or zobellia_2792 | -
(S)-1-pyrroline-5-carboxylate:NADP+ oxidoreductase | 2 H2O + (S)-1-pyrroline-5-carboxylate + NADP(+) <-> H(+) + NADPH + L-glutamate | intracellular | 1.5.1.12 | zobellia_752 | -
L-glutamine:D-fructose-6-phosphate isomerase (deaminating) | L-glutamine zwitterion + beta-D-fructofuranose 6-phosphate(2-) <-> 2-ammonio-2-deoxy-D-glucopyranose 6-phosphate(1-) + L-glutamate | intracellular | 2.6.1.16 | zobellia_1408 or zobellia_3348 or zobellia_3722 or zobellia_44 | -
L-Alanine:2-oxoglutarate aminotransferase | pyruvate + L-glutamate <-> 2-oxoglutarate + L-alanine zwitterion | intracellular | 2.6.1.2 | zobellia_2868 or zobellia_4533 or zobellia_705 or zobellia_756 | -
L-Alanine:glyoxylate aminotransferase | pyruvate + glycine <-> L-alanine zwitterion + glyoxylate | intracellular | 2.6.1.44 | zobellia_2868 or zobellia_4533 | -
L-alanine:oxaloacetate aminotransferase | pyruvate + L-aspartate(1-) <-> L-alanine zwitterion + oxaloacetate | intracellular | 2.6.1.12 | zobellia_2868 or zobellia_4533 | -
Succinate-semialdehyde:NADP+ oxidoreductase | 2 H(+) + succinate(2-) + NADPH <-> 4-oxobutanoate + H2O + NADP(+) | intracellular | 1.2.1.16, 1.2.1.79 | zobellia_3155 or zobellia_4145 | -
L-Citrulline:L-aspartate ligase (AMP-forming) | H(+) + diphosphate(3-) + AMP + (N(omega)-L-arginino)succinate(1-) <-> L-citrulline zwitterion + ATP + L-aspartate(1-) | intracellular | 6.3.4.5 | zobellia_1228 | -
2-(Nomega-L-arginino)succinate arginine-lyase (fumarate-forming) | L-argininium(1+) + fumarate(2-) <-> (N(omega)-L-arginino)succinate(1-) | intracellular | 4.3.2.1 | zobellia_1237 | -

Genes: zobellia_1585, zobellia_46, zobellia_3674, zobellia_2537, zobellia_3756, zobellia_72, zobellia_504, zobellia_1743, zobellia_2743, zobellia_3761, zobellia_3763, zobellia_2330, zobellia_910, zobellia_705, zobellia_756, zobellia_1228, zobellia_1237, zobellia_2868, zobellia_4533, zobellia_3155, zobellia_4145, zobellia_1453, zobellia_3591, zobellia_1567, zobellia_2791, zobellia_2792, zobellia_4211, zobellia_752, zobellia_1408, zobellia_3348, zobellia_3722, zobellia_44

Subsystem: Alanine, aspartate and glutamate metabolism